Glycine, serine and threonine metabolism, Cysteine and methionine metabolism in an organism or community that the file does not name
Subsystem of Automatically generated from KEGG database (eljungqvist/eciGEL), a genome-scale metabolic model of an organism or community that the file does not name. It holds 3 reactions and 2 genes.

reaction | equation | compartment | EC | gene rule | PMID
L-cystathionine cysteine-lyase (deaminating; 2-oxobutanoate-forming) | H2O + L-Cystathionine → Ammonia + H+ + L-Cysteine + 2-Oxobutanoate | cytosol | 4.4.1.1 | IB49_04570 | -
L-serine hydro-lyase (adding homocysteine; L-cystathionine-forming) | L-Serine + L-Homocysteine → H2O + L-Cystathionine | cytosol | 4.2.1.22 | IB49_17970 | -
L-serine hydro-lyase (adding homocysteine; L-cystathionine-forming) (reversible) | H2O + L-Cystathionine → L-Serine + L-Homocysteine | cytosol | 4.2.1.22 | IB49_17970 | -

Genes: IB49_04570, IB49_17970